NADH to cytochrome bo oxidase electron transfer I in an organism or community that the file does not name
Subsystem of GCA_001314995.1 (dienerlab/2026_strain_course), a genome-scale metabolic model of an organism or community that the file does not name. It holds 14 reactions and 11 genes.

- H+ + NADH + Menaquinone 7 → NAD + mql7 in the cytosol. quinone reductase (EC 7.1.1.2), encoded by CP012938_1_2845.
- H+ + NADH + Q → NAD + QH2 in the cytosol. NADH:ubiquinone oxidoreductase (EC 7.1.1.2), encoded by (CP012938_1_4239 and CP012938_1_4240 and CP012938_1_4241 and CP012938_1_4245 and CP012938_1_4246 and (CP012938_1_4900 or CP012938_1_502) and CP012938_1_497 and CP012938_1_498 and CP012938_1_501) or CP012938_1_2845.
- 5 H+ [cytosol] + NADH [cytosol] + Ubiquinone-8 [cytosol] ⇌ NAD [cytosol] + 4 H+ [extracellular space] + Ubiquinol-8 [cytosol]. NADH dehydrogenase (ubiquinone-8 & 3 protons) (periplasm) (EC 7.1.1.2), encoded by CP012938_1_2845.
- H+ + NADH + Ubiquinone-8 → NAD + Ubiquinol-8 in the cytosol. dihydronicotinamide adenine dinucleotide-coenzyme Q reductase (EC 7.1.1.2), encoded by CP012938_1_2845.
- H+ + NADH + Ubiquinone-6 → NAD + Ubiquinol-6 in the cytosol. Complex I dehydrogenase (EC 7.1.1.2), encoded by CP012938_1_2845.
- 5 H+ [cytosol] + NADH [cytosol] + Menaquinone 7 [cytosol] → NAD [cytosol] + 4 H+ [extracellular space] + mql7 [cytosol]. NADH dehydrogenase (menaquinone-7 & 4 protons) (EC 7.1.1.2), encoded by CP012938_1_2845.
- H+ + NADH + methylmenaquinone 7 → NAD + methymenaquinol 7 in the cytosol. NADH dehydrogenase (methylmenaquinone7 & no proton) (EC 7.1.1.2), encoded by CP012938_1_2845.
- 5 H+ [cytosol] + NADH [cytosol] + methylmenaquinone 7 [cytosol] ⇌ NAD [cytosol] + 4 H+ [extracellular space] + methymenaquinol 7 [cytosol]. NADH dehydrogenase (methylmenaquinone-7 & 4 protons) (EC 7.1.1.2), encoded by CP012938_1_2845.
- H+ + NADH + Menaquinone 8 → NAD + Menaquinol 8 in the cytosol. NADH dehydrogenase (menaquinone-8 & 0 protons) (EC 7.1.1.2), encoded by CP012938_1_2845.
- NAD [cytosol] + 3 H+ [extracellular space] + Menaquinol 8 [cytosol] → 4 H+ [cytosol] + NADH [cytosol] + Menaquinone 8 [cytosol]. NADH dehydrogenase (menaquinone-8 & 3 protons) (periplasm) (EC 7.1.1.2), encoded by CP012938_1_2845.
- 3 H+ [cytosol] + NADH [cytosol] + Menaquinone 8 [cytosol] → NAD [cytosol] + 2 H+ [extracellular space] + Menaquinol 8 [cytosol]. NADH dehydrogenase (menaquinone-8 & 2 protons) (EC 7.1.1.2), encoded by CP012938_1_2845.
- NAD [cytosol] + 3 H+ [extracellular space] + 2-Demethylmenaquinol 8 [cytosol] → 4 H+ [cytosol] + NADH [cytosol] + 2-Demethylmenaquinone 8 [cytosol]. NADH dehydrogenase (demethylmenaquinone-8 & 3 protons) (periplasm) (EC 7.1.1.2), encoded by CP012938_1_2845.
- H+ + NADH + 2-Demethylmenaquinone 8 → NAD + 2-Demethylmenaquinol 8 in the cytosol. quinone reductase (EC 7.1.1.2), encoded by CP012938_1_2845.
- 3.8 H+ [cytosol] + NADH [cytosol] + 2-Demethylmenaquinone 8 [cytosol] → NAD [cytosol] + 2.8 H+ [extracellular space] + 2-Demethylmenaquinol 8 [cytosol]. NADH dehydrogenase (demethylmenaquinone-8 & 2.8 protons) (EC 7.1.1.2), encoded by CP012938_1_2845.